vitamin E biosynthesis (tocotrienols) in an organism or community that the file does not name
Subsystem of soybeangeorge (diCenzo-Lab/011_2023_Soybean_FBA), a genome-scale metabolic model of an organism or community that the file does not name. It holds 5 reactions and 15 genes.
The model file names no subsystems; reactions are grouped by the subsystem or pathway that their identifiers have in BiGG, VMH, KEGG or MetaCyc, so a group may be only a fragment of its pathway.

1. S-adenosyl-L-methionine:gamma-tocotrienol 5-O-methyltransferase
   S-adenosyl-L-methionine + γ-tocotrienol -> H+ + S-adenosyl-L-homocysteine + α-tocotrienol  (cytosol)
   Genes: GN7V-45958 or GN7V-50623 or GN7V-60019 or GN7V-65256 or GN7V-66744

2. S-adenosyl-L-methionine:delta-tocotrienol 5-O-methyltransferase
   S-adenosyl-L-methionine + δ-tocotrienol -> H+ + S-adenosyl-L-homocysteine + β-tocotrienol  (cytosol)
   Genes: GN7V-45958 or GN7V-50623 or GN7V-60019 or GN7V-65256 or GN7V-66744

3. delta-tocotrienol lyase (decyclizing)
   δ-tocotrienol -> 2-methyl-6-geranylgeranyl-1,4-benzoquinol  (cytosol)
   Genes: GN7V-50875 or GN7V-43297 or GN7V-41307

4. S-adenosyl-L-methionine:6-geranylgeranyl-2-methylbenzene-1,4-diol C3-methyltransferase
   S-adenosyl-L-methionine + 2-methyl-6-geranylgeranyl-1,4-benzoquinol -> H+ + S-adenosyl-L-homocysteine + 2,3-dimethyl-6-geranylgeranyl-1,4-benzoquinol  (cytosol)
   Genes: GN7V-57011 or GN7V-42964 or GN7V-48246 or GN7V-52897 or GN7V-60519 or GN7V-65297 or GN7V-65946

5. gamma-tocotrienol lyase (decyclizing)
   γ-tocotrienol -> 2,3-dimethyl-6-geranylgeranyl-1,4-benzoquinol  (cytosol)
   Genes: GN7V-50875 or GN7V-43297 or GN7V-41307

Genes: GN7V-57011, GN7V-42964, GN7V-48246, GN7V-52897, GN7V-60519, GN7V-65297, GN7V-65946, GN7V-45958, GN7V-50623, GN7V-60019, GN7V-65256, GN7V-66744, GN7V-50875, GN7V-43297, GN7V-41307